Reactions with no subsystem in Saccharomyces cerevisiae S288C (part 11 of 13)
Subsystem of wProt1_new (hongzhonglu/digital_cell_course), a genome-scale metabolic model of Saccharomyces cerevisiae S288C. It holds 2897 reactions and 969 genes.

2093. Putative aryl-alcohol dehydrogenase AAD3 (EC 1.1.1.-) (No5) (r_4175No5)
   pmet_r_4175 + 2.33035e-08 prot_Q08361 -> H+ + NADH + 3-chlorobenzaldehyde  (cytosol)
   Genes: AAD15 [YOL165C]

2094. Putative aryl-alcohol dehydrogenase AAD3 (EC 1.1.1.-) (No6) (r_4175No6)
   pmet_r_4175 + 2.33035e-08 prot_Q02895 -> H+ + NADH + 3-chlorobenzaldehyde  (cytosol)
   Genes: YPL088W

2095. Putative aryl-alcohol dehydrogenase AAD3 (EC 1.1.1.-) (reversible) (No2) (r_4175_REVNo2)
   1.53468e-05 prot_Q07747 + pmet_r_4175_REV -> NAD + 3-chlorobenzyl alcohol  (cytosol)
   Genes: AAD4 [YDL243C]

2096. Putative aryl-alcohol dehydrogenase AAD3 (EC 1.1.1.-) (reversible) (No3) (r_4175_REVNo3)
   1.53468e-05 prot_P47182 + pmet_r_4175_REV -> NAD + 3-chlorobenzyl alcohol  (cytosol)
   Genes: AAD10 [YJR155W]

2097. Putative aryl-alcohol dehydrogenase AAD3 (EC 1.1.1.-) (reversible) (No4) (r_4175_REVNo4)
   1.53468e-05 prot_P42884 + pmet_r_4175_REV -> NAD + 3-chlorobenzyl alcohol  (cytosol)
   Genes: AAD14 [YNL331C]

2098. Putative aryl-alcohol dehydrogenase AAD3 (EC 1.1.1.-) (reversible) (No5) (r_4175_REVNo5)
   1.53468e-05 prot_Q08361 + pmet_r_4175_REV -> NAD + 3-chlorobenzyl alcohol  (cytosol)
   Genes: AAD15 [YOL165C]

2099. Putative aryl-alcohol dehydrogenase AAD3 (EC 1.1.1.-) (reversible) (No6) (r_4175_REVNo6)
   1.53468e-05 prot_Q02895 + pmet_r_4175_REV -> NAD + 3-chlorobenzyl alcohol  (cytosol)
   Genes: YPL088W

2100. Putative aryl-alcohol dehydrogenase AAD3 (EC 1.1.1.-) (No1) (r_4176No1)
   2.33035e-08 prot_P25612 + pmet_r_4176 -> H+ + NADH + 3-hydroxybenzaldehyde  (cytosol)
   Genes: AAD3 [YCR107W]

2101. Putative aryl-alcohol dehydrogenase AAD3 (EC 1.1.1.-) (reversible) (arm) (arm_r_4176_REV)
   H+ + NADH + 3-hydroxybenzaldehyde -> pmet_r_4176_REV  (cytosol)
   Genes: AAD3 [YCR107W] or AAD4 [YDL243C] or AAD10 [YJR155W] or AAD14 [YNL331C] or AAD15 [YOL165C] or YPL088W

2102. Putative aryl-alcohol dehydrogenase AAD3 (EC 1.1.1.-) (reversible) (No1) (r_4176_REVNo1)
   1.53468e-05 prot_P25612 + pmet_r_4176_REV -> NAD + 3-hydroxybenzyl alcohol  (cytosol)
   Genes: AAD3 [YCR107W]

2103. Putative aryl-alcohol dehydrogenase AAD3 (EC 1.1.1.-) (arm) (arm_r_4176)
   NAD + 3-hydroxybenzyl alcohol -> pmet_r_4176  (cytosol)
   Genes: AAD3 [YCR107W] or AAD4 [YDL243C] or AAD10 [YJR155W] or AAD14 [YNL331C] or AAD15 [YOL165C] or YPL088W

2104. Putative aryl-alcohol dehydrogenase AAD3 (EC 1.1.1.-) (No2) (r_4176No2)
   2.33035e-08 prot_Q07747 + pmet_r_4176 -> H+ + NADH + 3-hydroxybenzaldehyde  (cytosol)
   Genes: AAD4 [YDL243C]

2105. Putative aryl-alcohol dehydrogenase AAD3 (EC 1.1.1.-) (No3) (r_4176No3)
   2.33035e-08 prot_P47182 + pmet_r_4176 -> H+ + NADH + 3-hydroxybenzaldehyde  (cytosol)
   Genes: AAD10 [YJR155W]

2106. Putative aryl-alcohol dehydrogenase AAD3 (EC 1.1.1.-) (No4) (r_4176No4)
   2.33035e-08 prot_P42884 + pmet_r_4176 -> H+ + NADH + 3-hydroxybenzaldehyde  (cytosol)
   Genes: AAD14 [YNL331C]

2107. Putative aryl-alcohol dehydrogenase AAD3 (EC 1.1.1.-) (No5) (r_4176No5)
   2.33035e-08 prot_Q08361 + pmet_r_4176 -> H+ + NADH + 3-hydroxybenzaldehyde  (cytosol)
   Genes: AAD15 [YOL165C]

2108. Putative aryl-alcohol dehydrogenase AAD3 (EC 1.1.1.-) (No6) (r_4176No6)
   2.33035e-08 prot_Q02895 + pmet_r_4176 -> H+ + NADH + 3-hydroxybenzaldehyde  (cytosol)
   Genes: YPL088W

2109. Putative aryl-alcohol dehydrogenase AAD3 (EC 1.1.1.-) (reversible) (No2) (r_4176_REVNo2)
   1.53468e-05 prot_Q07747 + pmet_r_4176_REV -> NAD + 3-hydroxybenzyl alcohol  (cytosol)
   Genes: AAD4 [YDL243C]

2110. Putative aryl-alcohol dehydrogenase AAD3 (EC 1.1.1.-) (reversible) (No3) (r_4176_REVNo3)
   1.53468e-05 prot_P47182 + pmet_r_4176_REV -> NAD + 3-hydroxybenzyl alcohol  (cytosol)
   Genes: AAD10 [YJR155W]

2111. Putative aryl-alcohol dehydrogenase AAD3 (EC 1.1.1.-) (reversible) (No4) (r_4176_REVNo4)
   1.53468e-05 prot_P42884 + pmet_r_4176_REV -> NAD + 3-hydroxybenzyl alcohol  (cytosol)
   Genes: AAD14 [YNL331C]

2112. Putative aryl-alcohol dehydrogenase AAD3 (EC 1.1.1.-) (reversible) (No5) (r_4176_REVNo5)
   1.53468e-05 prot_Q08361 + pmet_r_4176_REV -> NAD + 3-hydroxybenzyl alcohol  (cytosol)
   Genes: AAD15 [YOL165C]

2113. Putative aryl-alcohol dehydrogenase AAD3 (EC 1.1.1.-) (reversible) (No6) (r_4176_REVNo6)
   1.53468e-05 prot_Q02895 + pmet_r_4176_REV -> NAD + 3-hydroxybenzyl alcohol  (cytosol)
   Genes: YPL088W

2114. Putative aryl-alcohol dehydrogenase AAD3 (EC 1.1.1.-) (No1) (r_4177No1)
   2.33035e-08 prot_P25612 + pmet_r_4177 -> H+ + NADH + 3-methylbenzaldehyde  (cytosol)
   Genes: AAD3 [YCR107W]

2115. Putative aryl-alcohol dehydrogenase AAD3 (EC 1.1.1.-) (reversible) (arm) (arm_r_4177_REV)
   H+ + NADH + 3-methylbenzaldehyde -> pmet_r_4177_REV  (cytosol)
   Genes: AAD3 [YCR107W] or AAD4 [YDL243C] or AAD10 [YJR155W] or AAD14 [YNL331C] or AAD15 [YOL165C] or YPL088W

2116. Putative aryl-alcohol dehydrogenase AAD3 (EC 1.1.1.-) (reversible) (No1) (r_4177_REVNo1)
   1.53468e-05 prot_P25612 + pmet_r_4177_REV -> NAD + 3-methylbenzyl alcohol  (cytosol)
   Genes: AAD3 [YCR107W]

2117. Putative aryl-alcohol dehydrogenase AAD3 (EC 1.1.1.-) (arm) (arm_r_4177)
   NAD + 3-methylbenzyl alcohol -> pmet_r_4177  (cytosol)
   Genes: AAD3 [YCR107W] or AAD4 [YDL243C] or AAD10 [YJR155W] or AAD14 [YNL331C] or AAD15 [YOL165C] or YPL088W

2118. Putative aryl-alcohol dehydrogenase AAD3 (EC 1.1.1.-) (No2) (r_4177No2)
   2.33035e-08 prot_Q07747 + pmet_r_4177 -> H+ + NADH + 3-methylbenzaldehyde  (cytosol)
   Genes: AAD4 [YDL243C]

2119. Putative aryl-alcohol dehydrogenase AAD3 (EC 1.1.1.-) (No3) (r_4177No3)
   2.33035e-08 prot_P47182 + pmet_r_4177 -> H+ + NADH + 3-methylbenzaldehyde  (cytosol)
   Genes: AAD10 [YJR155W]

2120. Putative aryl-alcohol dehydrogenase AAD3 (EC 1.1.1.-) (No4) (r_4177No4)
   2.33035e-08 prot_P42884 + pmet_r_4177 -> H+ + NADH + 3-methylbenzaldehyde  (cytosol)
   Genes: AAD14 [YNL331C]

2121. Putative aryl-alcohol dehydrogenase AAD3 (EC 1.1.1.-) (No5) (r_4177No5)
   2.33035e-08 prot_Q08361 + pmet_r_4177 -> H+ + NADH + 3-methylbenzaldehyde  (cytosol)
   Genes: AAD15 [YOL165C]

2122. Putative aryl-alcohol dehydrogenase AAD3 (EC 1.1.1.-) (No6) (r_4177No6)
   2.33035e-08 prot_Q02895 + pmet_r_4177 -> H+ + NADH + 3-methylbenzaldehyde  (cytosol)
   Genes: YPL088W

2123. Putative aryl-alcohol dehydrogenase AAD3 (EC 1.1.1.-) (reversible) (No2) (r_4177_REVNo2)
   1.53468e-05 prot_Q07747 + pmet_r_4177_REV -> NAD + 3-methylbenzyl alcohol  (cytosol)
   Genes: AAD4 [YDL243C]

2124. Putative aryl-alcohol dehydrogenase AAD3 (EC 1.1.1.-) (reversible) (No3) (r_4177_REVNo3)
   1.53468e-05 prot_P47182 + pmet_r_4177_REV -> NAD + 3-methylbenzyl alcohol  (cytosol)
   Genes: AAD10 [YJR155W]

2125. Putative aryl-alcohol dehydrogenase AAD3 (EC 1.1.1.-) (reversible) (No4) (r_4177_REVNo4)
   1.53468e-05 prot_P42884 + pmet_r_4177_REV -> NAD + 3-methylbenzyl alcohol  (cytosol)
   Genes: AAD14 [YNL331C]

2126. Putative aryl-alcohol dehydrogenase AAD3 (EC 1.1.1.-) (reversible) (No5) (r_4177_REVNo5)
   1.53468e-05 prot_Q08361 + pmet_r_4177_REV -> NAD + 3-methylbenzyl alcohol  (cytosol)
   Genes: AAD15 [YOL165C]

2127. Putative aryl-alcohol dehydrogenase AAD3 (EC 1.1.1.-) (reversible) (No6) (r_4177_REVNo6)
   1.53468e-05 prot_Q02895 + pmet_r_4177_REV -> NAD + 3-methylbenzyl alcohol  (cytosol)
   Genes: YPL088W

2128. Putative aryl-alcohol dehydrogenase AAD3 (EC 1.1.1.-) (No1) (r_4178No1)
   1.92901e-06 prot_P25612 + pmet_r_4178 -> H+ + NADH + p-cumic aldehyde  (cytosol)
   Genes: AAD3 [YCR107W]

2129. Putative aryl-alcohol dehydrogenase AAD3 (EC 1.1.1.-) (reversible) (arm) (arm_r_4178_REV)
   H+ + NADH + p-cumic aldehyde -> pmet_r_4178_REV  (cytosol)
   Genes: AAD3 [YCR107W] or AAD4 [YDL243C] or AAD10 [YJR155W] or AAD14 [YNL331C] or AAD15 [YOL165C] or YPL088W

2130. Putative aryl-alcohol dehydrogenase AAD3 (EC 1.1.1.-) (reversible) (No1) (r_4178_REVNo1)
   1.53468e-05 prot_P25612 + pmet_r_4178_REV -> NAD + 4-isopropylbenzyl alcohol  (cytosol)
   Genes: AAD3 [YCR107W]

2131. Putative aryl-alcohol dehydrogenase AAD3 (EC 1.1.1.-) (arm) (arm_r_4178)
   NAD + 4-isopropylbenzyl alcohol -> pmet_r_4178  (cytosol)
   Genes: AAD3 [YCR107W] or AAD4 [YDL243C] or AAD10 [YJR155W] or AAD14 [YNL331C] or AAD15 [YOL165C] or YPL088W

2132. Putative aryl-alcohol dehydrogenase AAD3 (EC 1.1.1.-) (No2) (r_4178No2)
   1.92901e-06 prot_Q07747 + pmet_r_4178 -> H+ + NADH + p-cumic aldehyde  (cytosol)
   Genes: AAD4 [YDL243C]

2133. Putative aryl-alcohol dehydrogenase AAD3 (EC 1.1.1.-) (No3) (r_4178No3)
   1.92901e-06 prot_P47182 + pmet_r_4178 -> H+ + NADH + p-cumic aldehyde  (cytosol)
   Genes: AAD10 [YJR155W]

2134. Putative aryl-alcohol dehydrogenase AAD3 (EC 1.1.1.-) (No4) (r_4178No4)
   1.92901e-06 prot_P42884 + pmet_r_4178 -> H+ + NADH + p-cumic aldehyde  (cytosol)
   Genes: AAD14 [YNL331C]

2135. Putative aryl-alcohol dehydrogenase AAD3 (EC 1.1.1.-) (No5) (r_4178No5)
   1.92901e-06 prot_Q08361 + pmet_r_4178 -> H+ + NADH + p-cumic aldehyde  (cytosol)
   Genes: AAD15 [YOL165C]

2136. Putative aryl-alcohol dehydrogenase AAD3 (EC 1.1.1.-) (No6) (r_4178No6)
   1.92901e-06 prot_Q02895 + pmet_r_4178 -> H+ + NADH + p-cumic aldehyde  (cytosol)
   Genes: YPL088W

2137. Putative aryl-alcohol dehydrogenase AAD3 (EC 1.1.1.-) (reversible) (No2) (r_4178_REVNo2)
   1.53468e-05 prot_Q07747 + pmet_r_4178_REV -> NAD + 4-isopropylbenzyl alcohol  (cytosol)
   Genes: AAD4 [YDL243C]

2138. Putative aryl-alcohol dehydrogenase AAD3 (EC 1.1.1.-) (reversible) (No3) (r_4178_REVNo3)
   1.53468e-05 prot_P47182 + pmet_r_4178_REV -> NAD + 4-isopropylbenzyl alcohol  (cytosol)
   Genes: AAD10 [YJR155W]

2139. Putative aryl-alcohol dehydrogenase AAD3 (EC 1.1.1.-) (reversible) (No4) (r_4178_REVNo4)
   1.53468e-05 prot_P42884 + pmet_r_4178_REV -> NAD + 4-isopropylbenzyl alcohol  (cytosol)
   Genes: AAD14 [YNL331C]

2140. Putative aryl-alcohol dehydrogenase AAD3 (EC 1.1.1.-) (reversible) (No5) (r_4178_REVNo5)
   1.53468e-05 prot_Q08361 + pmet_r_4178_REV -> NAD + 4-isopropylbenzyl alcohol  (cytosol)
   Genes: AAD15 [YOL165C]

2141. Putative aryl-alcohol dehydrogenase AAD3 (EC 1.1.1.-) (reversible) (No6) (r_4178_REVNo6)
   1.53468e-05 prot_Q02895 + pmet_r_4178_REV -> NAD + 4-isopropylbenzyl alcohol  (cytosol)
   Genes: YPL088W

2142. Putative aryl-alcohol dehydrogenase AAD3 (EC 1.1.1.-) (No1) (r_4179No1)
   2.33035e-08 prot_P25612 + pmet_r_4179 -> H+ + NADH + 4-methylbenzaldehyde  (cytosol)
   Genes: AAD3 [YCR107W]

2143. Putative aryl-alcohol dehydrogenase AAD3 (EC 1.1.1.-) (reversible) (arm) (arm_r_4179_REV)
   H+ + NADH + 4-methylbenzaldehyde -> pmet_r_4179_REV  (cytosol)
   Genes: AAD3 [YCR107W] or AAD4 [YDL243C] or AAD10 [YJR155W] or AAD14 [YNL331C] or AAD15 [YOL165C] or YPL088W

2144. Putative aryl-alcohol dehydrogenase AAD3 (EC 1.1.1.-) (reversible) (No1) (r_4179_REVNo1)
   1.53468e-05 prot_P25612 + pmet_r_4179_REV -> NAD + 4-methylbenzyl alcohol  (cytosol)
   Genes: AAD3 [YCR107W]

2145. Putative aryl-alcohol dehydrogenase AAD3 (EC 1.1.1.-) (arm) (arm_r_4179)
   NAD + 4-methylbenzyl alcohol -> pmet_r_4179  (cytosol)
   Genes: AAD3 [YCR107W] or AAD4 [YDL243C] or AAD10 [YJR155W] or AAD14 [YNL331C] or AAD15 [YOL165C] or YPL088W

2146. Putative aryl-alcohol dehydrogenase AAD3 (EC 1.1.1.-) (No2) (r_4179No2)
   2.33035e-08 prot_Q07747 + pmet_r_4179 -> H+ + NADH + 4-methylbenzaldehyde  (cytosol)
   Genes: AAD4 [YDL243C]

2147. Putative aryl-alcohol dehydrogenase AAD3 (EC 1.1.1.-) (No3) (r_4179No3)
   2.33035e-08 prot_P47182 + pmet_r_4179 -> H+ + NADH + 4-methylbenzaldehyde  (cytosol)
   Genes: AAD10 [YJR155W]

2148. Putative aryl-alcohol dehydrogenase AAD3 (EC 1.1.1.-) (No4) (r_4179No4)
   2.33035e-08 prot_P42884 + pmet_r_4179 -> H+ + NADH + 4-methylbenzaldehyde  (cytosol)
   Genes: AAD14 [YNL331C]

2149. Putative aryl-alcohol dehydrogenase AAD3 (EC 1.1.1.-) (No5) (r_4179No5)
   2.33035e-08 prot_Q08361 + pmet_r_4179 -> H+ + NADH + 4-methylbenzaldehyde  (cytosol)
   Genes: AAD15 [YOL165C]

2150. Putative aryl-alcohol dehydrogenase AAD3 (EC 1.1.1.-) (No6) (r_4179No6)
   2.33035e-08 prot_Q02895 + pmet_r_4179 -> H+ + NADH + 4-methylbenzaldehyde  (cytosol)
   Genes: YPL088W

2151. Putative aryl-alcohol dehydrogenase AAD3 (EC 1.1.1.-) (reversible) (No2) (r_4179_REVNo2)
   1.53468e-05 prot_Q07747 + pmet_r_4179_REV -> NAD + 4-methylbenzyl alcohol  (cytosol)
   Genes: AAD4 [YDL243C]

2152. Putative aryl-alcohol dehydrogenase AAD3 (EC 1.1.1.-) (reversible) (No3) (r_4179_REVNo3)
   1.53468e-05 prot_P47182 + pmet_r_4179_REV -> NAD + 4-methylbenzyl alcohol  (cytosol)
   Genes: AAD10 [YJR155W]

2153. Putative aryl-alcohol dehydrogenase AAD3 (EC 1.1.1.-) (reversible) (No4) (r_4179_REVNo4)
   1.53468e-05 prot_P42884 + pmet_r_4179_REV -> NAD + 4-methylbenzyl alcohol  (cytosol)
   Genes: AAD14 [YNL331C]

2154. Putative aryl-alcohol dehydrogenase AAD3 (EC 1.1.1.-) (reversible) (No5) (r_4179_REVNo5)
   1.53468e-05 prot_Q08361 + pmet_r_4179_REV -> NAD + 4-methylbenzyl alcohol  (cytosol)
   Genes: AAD15 [YOL165C]

2155. Putative aryl-alcohol dehydrogenase AAD3 (EC 1.1.1.-) (reversible) (No6) (r_4179_REVNo6)
   1.53468e-05 prot_Q02895 + pmet_r_4179_REV -> NAD + 4-methylbenzyl alcohol  (cytosol)
   Genes: YPL088W

2156. Benzyl alcohol:NAD+ oxidoreductase (No1) (r_4180No1)
   3.09674e-06 prot_P25612 + pmet_r_4180 -> H+ + NADH + benzaldehyde  (cytosol)
   Genes: AAD3 [YCR107W]

2157. Benzyl alcohol:NAD+ oxidoreductase (reversible) (arm) (arm_r_4180_REV)
   H+ + NADH + benzaldehyde -> pmet_r_4180_REV  (cytosol)
   Genes: AAD3 [YCR107W] or AAD4 [YDL243C] or AAD10 [YJR155W] or AAD14 [YNL331C] or AAD15 [YOL165C] or YPL088W

2158. Benzyl alcohol:NAD+ oxidoreductase (reversible) (No1) (r_4180_REVNo1)
   5.10621e-06 prot_P25612 + pmet_r_4180_REV -> NAD + benzyl alcohol  (cytosol)
   Genes: AAD3 [YCR107W]

2159. Benzyl alcohol:NAD+ oxidoreductase (arm) (arm_r_4180)
   NAD + benzyl alcohol -> pmet_r_4180  (cytosol)
   Genes: AAD3 [YCR107W] or AAD4 [YDL243C] or AAD10 [YJR155W] or AAD14 [YNL331C] or AAD15 [YOL165C] or YPL088W

2160. Benzyl alcohol:NAD+ oxidoreductase (No2) (r_4180No2)
   3.09674e-06 prot_Q07747 + pmet_r_4180 -> H+ + NADH + benzaldehyde  (cytosol)
   Genes: AAD4 [YDL243C]

2161. Benzyl alcohol:NAD+ oxidoreductase (No3) (r_4180No3)
   3.09674e-06 prot_P47182 + pmet_r_4180 -> H+ + NADH + benzaldehyde  (cytosol)
   Genes: AAD10 [YJR155W]

2162. Benzyl alcohol:NAD+ oxidoreductase (No4) (r_4180No4)
   3.09674e-06 prot_P42884 + pmet_r_4180 -> H+ + NADH + benzaldehyde  (cytosol)
   Genes: AAD14 [YNL331C]

2163. Benzyl alcohol:NAD+ oxidoreductase (No5) (r_4180No5)
   3.09674e-06 prot_Q08361 + pmet_r_4180 -> H+ + NADH + benzaldehyde  (cytosol)
   Genes: AAD15 [YOL165C]

2164. Benzyl alcohol:NAD+ oxidoreductase (No6) (r_4180No6)
   3.09674e-06 prot_Q02895 + pmet_r_4180 -> H+ + NADH + benzaldehyde  (cytosol)
   Genes: YPL088W

2165. Benzyl alcohol:NAD+ oxidoreductase (reversible) (No2) (r_4180_REVNo2)
   5.10621e-06 prot_Q07747 + pmet_r_4180_REV -> NAD + benzyl alcohol  (cytosol)
   Genes: AAD4 [YDL243C]

2166. Benzyl alcohol:NAD+ oxidoreductase (reversible) (No3) (r_4180_REVNo3)
   5.10621e-06 prot_P47182 + pmet_r_4180_REV -> NAD + benzyl alcohol  (cytosol)
   Genes: AAD10 [YJR155W]

2167. Benzyl alcohol:NAD+ oxidoreductase (reversible) (No4) (r_4180_REVNo4)
   5.10621e-06 prot_P42884 + pmet_r_4180_REV -> NAD + benzyl alcohol  (cytosol)
   Genes: AAD14 [YNL331C]

2168. Benzyl alcohol:NAD+ oxidoreductase (reversible) (No5) (r_4180_REVNo5)
   5.10621e-06 prot_Q08361 + pmet_r_4180_REV -> NAD + benzyl alcohol  (cytosol)
   Genes: AAD15 [YOL165C]

2169. Benzyl alcohol:NAD+ oxidoreductase (reversible) (No6) (r_4180_REVNo6)
   5.10621e-06 prot_Q02895 + pmet_r_4180_REV -> NAD + benzyl alcohol  (cytosol)
   Genes: YPL088W

2170. draw_prot_P25628
   71.6121 prot_pool -> prot_P25628  (cytosol)
   Genes: ARE1 [YCR048W]

2171. draw_prot_P25641
   58.4344 prot_pool -> prot_P25641  (cytosol)
   Genes: ATG15 [YCR068W]

2172. draw_prot_P26364
   25.1937 prot_pool -> prot_P26364  (cytosol)
   Genes: ADK2 [YER170W]

2173. draw_prot_P26725
   50.8354 prot_pool -> prot_P26725  (cytosol)
   Genes: YUR1 [YJL139C]

2174. draw_prot_P27472
   80.078 prot_pool -> prot_P27472  (cytosol)
   Genes: GSY2 [YLR258W]

2175. draw_prot_P27515
   56.2957 prot_pool -> prot_P27515  (cytosol)
   Genes: URK1 [YNR012W]

2176. draw_prot_P27616
   34.603 prot_pool -> prot_P27616  (cytosol)
   Genes: ADE1 [YAR015W]

2177. draw_prot_P27680
   36.3305 prot_pool -> prot_P27680  (cytosol)
   Genes: COQ3 [YOL096C]

2178. draw_prot_P27697
   56.741 prot_pool -> prot_P27697  (cytosol)
   Genes: COQ8 [YGL119W]

2179. draw_prot_P27809
   51.386 prot_pool -> prot_P27809  (cytosol)
   Genes: KRE2 [YDR483W]

2180. draw_prot_P27810
   46.0215 prot_pool -> prot_P27810  (cytosol)
   Genes: KTR1 [YOR099W]

2181. draw_prot_P28239
   35.5721 prot_pool -> prot_P28239  (cytosol)
   Genes: PPA2 [YMR267W]

2182. draw_prot_P28272
   34.8004 prot_pool -> prot_P28272  (cytosol)
   Genes: URA1 [YKL216W]

2183. draw_prot_P28273
   140.426 prot_pool -> prot_P28273  (cytosol)
   Genes: OXP1 [YKL215C]

2184. draw_prot_P28274
   64.7095 prot_pool -> prot_P28274  (cytosol)
   Genes: URA7 [YBL039C]

2185. draw_prot_P28321
   35.5622 prot_pool -> prot_P28321  (cytosol)
   Genes: YJU3 [YKL094W]

2186. draw_prot_P28496
   48.9915 prot_pool -> prot_P28496  (cytosol)
   Genes: LAC1 [YKL008C]

2187. draw_prot_P28789
   36.6743 prot_pool -> prot_P28789  (cytosol)
   Genes: HEM3 [YDL205C]

2188. draw_prot_P28817
   56.2877 prot_pool -> prot_P28817  (cytosol)
   Genes: EHD3 [YDR036C]

2189. draw_prot_P29029
   59.0141 prot_pool -> prot_P29029  (cytosol)
   Genes: CTS1 [YLR286C]

2190. draw_prot_P29465
   131.6 prot_pool -> prot_P29465  (cytosol)
   Genes: CHS3 [YBR023C]

2191. draw_prot_P29703
   37.5074 prot_pool -> prot_P29703  (cytosol)
   Genes: RAM2 [YKL019W]

2192. draw_prot_P29704
   51.7193 prot_pool -> prot_P29704  (cytosol)
   Genes: ERG9 [YHR190W]

2193. draw_prot_P30402
   24.8103 prot_pool -> prot_P30402  (cytosol)
   Genes: URA10 [YMR271C]

2194. draw_prot_P30777
   72.565 prot_pool -> prot_P30777  (cytosol)
   Genes: GPI10 [YGL142C]

2195. draw_prot_P31115
   50.8882 prot_pool -> prot_P31115  (cytosol)
   Genes: DEG1 [YFL001W]

2196. draw_prot_P31382
   86.8689 prot_pool -> prot_P31382  (cytosol)
   Genes: PMT2 [YAL023C]

2197. draw_prot_P31688
   102.975 prot_pool -> prot_P31688  (cytosol)
   Genes: TPS2 [YDR074W]

2198. draw_prot_P31755
   55.1551 prot_pool -> prot_P31755  (cytosol)
   Genes: OCH1 [YGL038C]

2199. draw_prot_P32048
   66.1276 prot_pool -> prot_P32048  (cytosol)
   Genes: MSK1 [YNL073W]

2200. draw_prot_P32178
   29.7468 prot_pool -> prot_P32178  (cytosol)
   Genes: ARO7 [YPR060C]

2201. draw_prot_P32179
   39.1489 prot_pool -> prot_P32179  (cytosol)
   Genes: MET22 [YOL064C]

2202. draw_prot_P32190
   79.8236 prot_pool -> prot_P32190  (cytosol)
   Genes: GUT1 [YHL032C]

2203. draw_prot_P32264
   47.1616 prot_pool -> prot_P32264  (cytosol)
   Genes: PRO1 [YDR300C]

2204. draw_prot_P32318
   34.9906 prot_pool -> prot_P32318  (cytosol)
   Genes: THI4 [YGR144W]

2205. draw_prot_P32347
   41.3487 prot_pool -> prot_P32347  (cytosol)
   Genes: HEM12 [YDR047W]

2206. draw_prot_P32352
   24.8953 prot_pool -> prot_P32352  (cytosol)
   Genes: ERG2 [YMR202W]

2207. draw_prot_P32353
   42.7298 prot_pool -> prot_P32353  (cytosol)
   Genes: ERG3 [YLR056W]

2208. draw_prot_P32356
   85.8782 prot_pool -> prot_P32356  (cytosol)
   Genes: NTH1 [YDR001C]

2209. draw_prot_P32363
   51.2417 prot_pool -> prot_P32363  (cytosol)
   Genes: SPT14 [YPL175W]

2210. Phosphatidylinositol N-acetylglucosaminyltransferase subunit GPI19 (GPI-GlcNAc transferase complex subunit GPI19) (GPI-GnT subunit GPI19) (EC 2.4.1.198) (No1) (r_4234No1)
   UDP-N-acetyl-alpha-D-glucosamine [er] + 1-phosphatidyl-1D-myo-inositol [er] + 0.000841751 prot_Q04082 [cytosol] + 0.000841751 prot_P53306 [cytosol] + 0.000841751 prot_P53961 [cytosol] + 0.000841751 prot_P46961 [cytosol] + 0.000841751 prot_P32363 [cytosol] + 0.000841751 prot_P62651 [cytosol] -> H+ [er] + UDP [er] + G00143 [er]
   Genes: GPI19 [YDR437W] and GPI1 [YGR216C] and GPI15 [YNL038W] and GPI2 [YPL076W] and SPT14 [YPL175W] and ERI1 [YPL096C-A]

2211. Phosphatidylinositol N-acetylglucosaminyltransferase subunit GPI19 (GPI-GlcNAc transferase complex subunit GPI19) (GPI-GnT subunit GPI19) (EC 2.4.1.198) (reversible) (No1) (r_4234_REVNo1)
   H+ [er] + UDP [er] + G00143 [er] + 0.000185185 prot_Q04082 [cytosol] + 0.000185185 prot_P53306 [cytosol] + 0.000185185 prot_P53961 [cytosol] + 0.000185185 prot_P46961 [cytosol] + 0.000185185 prot_P32363 [cytosol] + 0.000185185 prot_P62651 [cytosol] -> UDP-N-acetyl-alpha-D-glucosamine [er] + 1-phosphatidyl-1D-myo-inositol [er]
   Genes: GPI19 [YDR437W] and GPI1 [YGR216C] and GPI15 [YNL038W] and GPI2 [YPL076W] and SPT14 [YPL175W] and ERI1 [YPL096C-A]

2212. draw_prot_P32366
   39.7902 prot_pool -> prot_P32366  (cytosol)
   Genes: VMA6 [YLR447C]

2213. draw_prot_P32368
   71.1237 prot_pool -> prot_P32368  (cytosol)
   Genes: SAC1 [YKL212W]

2214. draw_prot_P32375
   50.1258 prot_pool -> prot_P32375  (cytosol)
   Genes: DAL1 [YIR027C]

2215. draw_prot_P32378
   41.0012 prot_pool -> prot_P32378  (cytosol)
   Genes: COQ2 [YNR041C]

2216. draw_prot_P32383
   100.546 prot_pool -> prot_P32383  (cytosol)
   Genes: PLC1 [YPL268W]

2217. PI 4,5-P2 phospholipase C (1-16:0, 2-16:1), cytoplasm (No1) (r_3082No1)
   H2O + 1-phosphatidyl-1D-myo-inositol 4,5-bisphosphate (1-16:0, 2-16:1) + 3.20233e-07 prot_P32383 -> H+ + diglyceride (1-16:0, 2-16:1) + 1D-myo-inositol 1,4,5-trisphosphate  (cytosol)
   Genes: PLC1 [YPL268W]

2218. PI 4,5-P2 phospholipase C (1-16:1, 2-16:1), cytoplasm (No1) (r_3083No1)
   H2O + 1-phosphatidyl-1D-myo-inositol 4,5-bisphosphate (1-16:1, 2-16:1) + 3.20233e-07 prot_P32383 -> H+ + 1D-myo-inositol 1,4,5-trisphosphate + diglyceride (1-16:1, 2-16:1)  (cytosol)
   Genes: PLC1 [YPL268W]

2219. PI 4,5-P2 phospholipase C (1-18:0, 2-16:1), cytoplasm (No1) (r_3084No1)
   H2O + 1-phosphatidyl-1D-myo-inositol 4,5-bisphosphate (1-18:0, 2-16:1) + 3.20233e-07 prot_P32383 -> H+ + 1D-myo-inositol 1,4,5-trisphosphate + diglyceride (1-18:0, 2-16:1)  (cytosol)
   Genes: PLC1 [YPL268W]

2220. PI 4,5-P2 phospholipase C (1-18:1, 2-16:1), cytoplasm (No1) (r_3085No1)
   H2O + 1-phosphatidyl-1D-myo-inositol 4,5-bisphosphate (1-18:1, 2-16:1) + 3.20233e-07 prot_P32383 -> H+ + 1D-myo-inositol 1,4,5-trisphosphate + diglyceride (1-18:1, 2-16:1)  (cytosol)
   Genes: PLC1 [YPL268W]

2221. PI 4,5-P2 phospholipase C (1-16:0, 2-18:1), cytoplasm (No1) (r_3086No1)
   H2O + 1-phosphatidyl-1D-myo-inositol 4,5-bisphosphate (1-16:0, 2-18:1) + 3.20233e-07 prot_P32383 -> H+ + 1D-myo-inositol 1,4,5-trisphosphate + diglyceride (1-16:0, 2-18:1)  (cytosol)
   Genes: PLC1 [YPL268W]

2222. PI 4,5-P2 phospholipase C (1-16:1, 2-18:1), cytoplasm (No1) (r_3087No1)
   H2O + 1-phosphatidyl-1D-myo-inositol 4,5-bisphosphate (1-16:1, 2-18:1) + 3.20233e-07 prot_P32383 -> H+ + 1D-myo-inositol 1,4,5-trisphosphate + diglyceride (1-16:1, 2-18:1)  (cytosol)
   Genes: PLC1 [YPL268W]

2223. PI 4,5-P2 phospholipase C (1-18:0, 2-18:1), cytoplasm (No1) (r_3088No1)
   H2O + 1-phosphatidyl-1D-myo-inositol 4,5-bisphosphate (1-18:0, 2-18:1) + 3.20233e-07 prot_P32383 -> H+ + 1D-myo-inositol 1,4,5-trisphosphate + diglyceride (1-18:0, 2-18:1)  (cytosol)
   Genes: PLC1 [YPL268W]

2224. PI 4,5-P2 phospholipase C (1-18:1, 2-18:1), cytoplasm (No1) (r_3089No1)
   H2O + 1-phosphatidyl-1D-myo-inositol 4,5-bisphosphate (1-18:1, 2-18:1) + 3.20233e-07 prot_P32383 -> H+ + 1D-myo-inositol 1,4,5-trisphosphate + diglyceride (1-18:1, 2-18:1)  (cytosol)
   Genes: PLC1 [YPL268W]

2225. draw_prot_P32451
   41.8838 prot_pool -> prot_P32451  (cytosol)
   Genes: BIO2 [YGR286C]

2226. draw_prot_P32452
   38.2248 prot_pool -> prot_P32452  (cytosol)
   Genes: PHA2 [YNL316C]

2227. draw_prot_P32459
   21.7264 prot_pool -> prot_P32459  (cytosol)
   Genes: DAL3 [YIR032C]

2228. draw_prot_P32462
   50.6149 prot_pool -> prot_P32462  (cytosol)
   Genes: ERG24 [YNL280C]

2229. draw_prot_P32469
   33.847 prot_pool -> prot_P32469  (cytosol)
   Genes: DPH5 [YLR172C]

2230. draw_prot_P32477
   78.2528 prot_pool -> prot_P32477  (cytosol)
   Genes: GSH1 [YJL101C]

2231. draw_prot_P32528
   201.83 prot_pool -> prot_P32528  (cytosol)
   Genes: DUR12 [YBR208C]

2232. draw_prot_P32563
   95.5278 prot_pool -> prot_P32563  (cytosol)
   Genes: VPH1 [YOR270C]

2233. draw_prot_P32567
   95.03 prot_pool -> prot_P32567  (cytosol)
   Genes: PAH1 [YMR165C]

2234. draw_prot_P32573
   31.1085 prot_pool -> prot_P32573  (cytosol)
   Genes: SPS19 [YNL202W]

2235. draw_prot_P32579
   46.5381 prot_pool -> prot_P32579  (cytosol)
   Genes: SUA5 [YGL169W]

2236. draw_prot_P32584
   27.8873 prot_pool -> prot_P32584  (cytosol)
   Genes: STE14 [YDR410C]

2237. draw_prot_P32603
   51.8088 prot_pool -> prot_P32603  (cytosol)
   Genes: SPR1 [YOR190W]

2238. draw_prot_P32604
   52.5943 prot_pool -> prot_P32604  (cytosol)
   Genes: FBP26 [YJL155C]

2239. draw_prot_P32610
   29.1937 prot_pool -> prot_P32610  (cytosol)
   Genes: VMA8 [YEL051W]

2240. draw_prot_P32614
   50.8435 prot_pool -> prot_P32614  (cytosol)
   Genes: FRD1 [YEL047C]

2241. draw_prot_P32621
   56.821 prot_pool -> prot_P32621  (cytosol)
   Genes: GDA1 [YEL042W]

2242. draw_prot_P32622
   55.873 prot_pool -> prot_P32622  (cytosol)
   Genes: YEF1 [YEL041W]

2243. draw_prot_P32626
   25.1871 prot_pool -> prot_P32626  (cytosol)
   Genes: UTR4 [YEL038W]

2244. draw_prot_P32642
   27.4926 prot_pool -> prot_P32642  (cytosol)
   Genes: GRX4 [YER174C]

2245. draw_prot_P32643
   34.7679 prot_pool -> prot_P32643  (cytosol)
   Genes: TMT1 [YER175C]

2246. draw_prot_P32656
   26.2932 prot_pool -> prot_P32656  (cytosol)
   Genes: GCG1 [YER163C]

2247. draw_prot_P32771
   41.0415 prot_pool -> prot_P32771  (cytosol)
   Genes: SFA1 [YDL168W]

2248. draw_prot_P32784
   85.6934 prot_pool -> prot_P32784  (cytosol)
   Genes: SCT1 [YBL011W]

2249. draw_prot_P32785
   44.6165 prot_pool -> prot_P32785  (cytosol)
   Genes: FMT1 [YBL013W]

2250. draw_prot_P32791
   78.8529 prot_pool -> prot_P32791  (cytosol)
   Genes: FRE1 [YLR214W]

2251. Fe(II):NADP+ oxidoreductase (No3) (r_4275No3)
   pmet_r_4275 + 0.000138889 prot_P32791 -> H+ + 2 iron(2+) + NADP(+)  (cytosol)
   Genes: FRE1 [YLR214W]

2252. draw_prot_P32796
   77.241 prot_pool -> prot_P32796  (cytosol)
   Genes: CAT2 [YML042W]

2253. draw_prot_P32842
   17.0373 prot_pool -> prot_P32842  (cytosol)
   Genes: VMA11 [YPL234C]

2254. draw_prot_P32874
   259.161 prot_pool -> prot_P32874  (cytosol)
   Genes: HFA1 [YMR207C]

2255. draw_prot_P32875
   46.2467 prot_pool -> prot_P32875  (cytosol)
   Genes: LIP5 [YOR196C]

2256. draw_prot_P32891
   65.2919 prot_pool -> prot_P32891  (cytosol)
   Genes: DLD1 [YDL174C]

2257. draw_prot_P32895
   47.0471 prot_pool -> prot_P32895  (cytosol)
   Genes: PRS1 [YKL181W]

2258. draw_prot_P32903
   4.5005 prot_pool -> prot_P32903  (cytosol)
   Genes: PMP1 [YCR024C-A]

2259. draw_prot_P32906
   63.0566 prot_pool -> prot_P32906  (cytosol)
   Genes: MNS1 [YJR131W]

2260. draw_prot_P33300
   44.8076 prot_pool -> prot_P33300  (cytosol)
   Genes: SUR1 [YPL057C]

2261. draw_prot_P33312
   27.1159 prot_pool -> prot_P33312  (cytosol)
   Genes: RIB7 [YBR153W]

2262. 2,5-diamino-6-ribosylamino-4(3H)-pyrimidinone 5'-phosphate reductase (NADPH) (No1) (r_0015No1)
   2,5-diamino-4-hydroxy-6-(5-phosphoribosylamino)pyrimidine + H+ + NADPH + 0.416667 prot_P33312 -> 2,5-diamino-6-(5-phosphono)ribitylamino-4(3H)-pyrimidinone + NADP(+)  (cytosol)
   Genes: RIB7 [YBR153W]

2263. 2,5-diamino-6-ribitylamino-4(3H)-pyrimidinone 5'-phosphate deaminase (No1) (r_0014No1)
   2,5-diamino-6-(5-phosphono)ribitylamino-4(3H)-pyrimidinone + H+ + H2O + 0.00280584 prot_Q12362 -> 5-amino-6-(5-phosphoribitylamino)uracil + ammonium  (cytosol)
   Genes: RIB2 [YOL066C]

2264. pyrimidine phosphatase (r_2030)
   5-amino-6-(5-phosphoribitylamino)uracil + H2O -> 5-amino-6-(D-ribitylamino)uracil + phosphate  (cytosol)

2265. draw_prot_P33317
   15.3072 prot_pool -> prot_P33317  (cytosol)
   Genes: DUT1 [YBR252W]

2266. draw_prot_P33327
   124.331 prot_pool -> prot_P33327  (cytosol)
   Genes: GDH2 [YDL215C]

2267. draw_prot_P33333
   33.8865 prot_pool -> prot_P33333  (cytosol)
   Genes: SLC1 [YDL052C]

2268. draw_prot_P33401
   63.1111 prot_pool -> prot_P33401  (cytosol)
   Genes: PGM1 [YKL127W]

2269. draw_prot_P33412
   36.8624 prot_pool -> prot_P33412  (cytosol)
   Genes: ECT1 [YGR007W]

2270. draw_prot_P33550
   50.6507 prot_pool -> prot_P33550  (cytosol)
   Genes: KTR2 [YKR061W]

2271. draw_prot_P33751
   26.7331 prot_pool -> prot_P33751  (cytosol)
   Genes: PAD1 [YDR538W]

2272. draw_prot_P33775
   92.6744 prot_pool -> prot_P33775  (cytosol)
   Genes: PMT1 [YDL095W]

2273. draw_prot_P33893
   61.8682 prot_pool -> prot_P33893  (cytosol)
   Genes: PET112 [YBL080C]

2274. Glutamyl-tRNA(Gln) amidotransferase subunit B, mitochondrial (Glu-AdT subunit B) (EC 6.3.5.-) (Cytochrome c oxidase assembly factor PET112) (No1) (r_4155No1)
   ATP [mitochondrion] + H2O [mitochondrion] + L-glutamyl-tRNA(Gln) [mitochondrion] + L-glutamine [mitochondrion] + 4.34028e-05 prot_P33893 [cytosol] -> ADP [mitochondrion] + 2 H+ [mitochondrion] + L-glutamate [mitochondrion] + phosphate [mitochondrion] + Gln-tRNA(Gln) [mitochondrion]
   Genes: PET112 [YBL080C]

2275. draw_prot_P34163
   62.9785 prot_pool -> prot_P34163  (cytosol)
   Genes: TGL1 [YKL140W]

2276. draw_prot_P34756
   257.417 prot_pool -> prot_P34756  (cytosol)
   Genes: FAB1 [YFR019W]

2277. draw_prot_P35172
   89.6783 prot_pool -> prot_P35172  (cytosol)
   Genes: NTH2 [YBR001C]

2278. draw_prot_P35196
   32.6933 prot_pool -> prot_P35196  (cytosol)
   Genes: RER2 [YBR002C]

2279. draw_prot_P35202
   36.6156 prot_pool -> prot_P35202  (cytosol)
   Genes: THI80 [YOR143C]

2280. draw_prot_P35206
   45.4417 prot_pool -> prot_P35206  (cytosol)
   Genes: CSG2 [YBR036C]

2281. draw_prot_P35497
   38.1651 prot_pool -> prot_P35497  (cytosol)
   Genes: SOR1 [YJR159W]

2282. L-sorbitol dehydrogenase (L-sorbose-producing) (No1) (r_0691No1)
   L-glucitol + NAD + 1.72533e-06 prot_P35497 -> H+ + L-sorbose + NADH  (cytosol)
   Genes: SOR1 [YJR159W]

2283. D-Iditol:NAD+ 2-oxidoreductase (reversible) (No1) (r_4221_REVNo1)
   H+ + L-sorbose + NADH + 1.72533e-06 prot_Q07786 -> NAD + L-iditol  (cytosol)
   Genes: SOR2 [YDL246C]

2284. D-Iditol:NAD+ 2-oxidoreductase (No1) (r_4221No1)
   NAD + L-iditol + 1.72533e-06 prot_Q07786 -> H+ + L-sorbose + NADH  (cytosol)
   Genes: SOR2 [YDL246C]

2285. draw_prot_P35731
   31.1837 prot_pool -> prot_P35731  (cytosol)
   Genes: OAR1 [YKL055C]

2286. draw_prot_P35842
   52.7571 prot_pool -> prot_P35842  (cytosol)
   Genes: PHO11 [YAR071W]

2287. draw_prot_P36001
   48.143 prot_pool -> prot_P36001  (cytosol)
   Genes: RMA1 [YKL132C]

2288. draw_prot_P36007
   34.8987 prot_pool -> prot_P36007  (cytosol)
   Genes: SRY1 [YKL218C]

2289. draw_prot_P36013
   74.3753 prot_pool -> prot_P36013  (cytosol)
   Genes: MAE1 [YKL029C]

2290. draw_prot_P36014
   19.4842 prot_pool -> prot_P36014  (cytosol)
   Genes: GPX1 [YKL026C]

2291. draw_prot_P36024
   62.4776 prot_pool -> prot_P36024  (cytosol)
   Genes: SIS2 [YKR072C]

2292. draw_prot_P36033
   80.0712 prot_pool -> prot_P36033  (cytosol)
   Genes: FRE2 [YKL220C]

2293. Fe(II):NADP+ oxidoreductase (No2) (r_4275No2)
   pmet_r_4275 + 0.000138889 prot_P36033 -> H+ + 2 iron(2+) + NADP(+)  (cytosol)
   Genes: FRE2 [YKL220C]

2294. draw_prot_P36051
   105.692 prot_pool -> prot_P36051  (cytosol)
   Genes: MCD4 [YKL165C]

2295. draw_prot_P36076
   65.2375 prot_pool -> prot_P36076  (cytosol)
   Genes: CAB3 [YKL088W]

2296. draw_prot_P36088
   19.734 prot_pool -> prot_P36088  (cytosol)
   Genes: YKL069W

2297. draw_prot_P36107
   45.1929 prot_pool -> prot_P36107  (cytosol)
   Genes: AUR1 [YKL004W]

2298. draw_prot_P36126
   195.202 prot_pool -> prot_P36126  (cytosol)
   Genes: SPO14 [YKR031C]

2299. draw_prot_P36136
   31.0217 prot_pool -> prot_P36136  (cytosol)
   Genes: SHB17 [YKR043C]

2300. draw_prot_P36143
   69.7231 prot_pool -> prot_P36143  (cytosol)
   Genes: GLG1 [YKR058W]

2301. draw_prot_P36148
   83.6441 prot_pool -> prot_P36148  (cytosol)
   Genes: GPT2 [YKR067W]

2302. draw_prot_P36150
   66.1245 prot_pool -> prot_P36150  (cytosol)
   Genes: MET1 [YKR069W]

2303. draw_prot_P36156
   43.2731 prot_pool -> prot_P36156  (cytosol)
   Genes: ECM4 [YKR076W]

2304. draw_prot_P36165
   102.716 prot_pool -> prot_P36165  (cytosol)
   Genes: TGL4 [YKR089C]

2305. draw_prot_P36421
   44.0194 prot_pool -> prot_P36421  (cytosol)
   Genes: TYS1 [YGR185C]

2306. draw_prot_P36973
   19.9857 prot_pool -> prot_P36973  (cytosol)
   Genes: APT2 [YDR441C]

2307. draw_prot_P37254
   88.5432 prot_pool -> prot_P37254  (cytosol)
   Genes: ABZ1 [YNR033W]

2308. draw_prot_P37293
   32.8041 prot_pool -> prot_P37293  (cytosol)
   Genes: NAT2 [YGR147C]

2309. draw_prot_P37296
   101.66 prot_pool -> prot_P37296  (cytosol)
   Genes: STV1 [YMR054W]

2310. draw_prot_P37297
   214.605 prot_pool -> prot_P37297  (cytosol)
   Genes: STT4 [YLR305C]

2311. draw_prot_P37303
   42.8146 prot_pool -> prot_P37303  (cytosol)
   Genes: GLY1 [YEL046C]

2312. draw_prot_P38063
   35.7197 prot_pool -> prot_P38063  (cytosol)
   Genes: PRS4 [YBL068W]

2313. draw_prot_P38066
   38.3316 prot_pool -> prot_P38066  (cytosol)
   Genes: RIB1 [YBL033C]

2314. GTP cyclohydrolase II (No1) (r_0525No1)
   GTP + 3 H2O + 6.43004e-07 prot_P38066 -> 2,5-diamino-4-hydroxy-6-(5-phosphoribosylamino)pyrimidine + diphosphate + formate + 2 H+  (cytosol)
   Genes: RIB1 [YBL033C]

2315. draw_prot_P38067
   54.1885 prot_pool -> prot_P38067  (cytosol)
   Genes: UGA2 [YBR006W]

2316. draw_prot_P38074
   39.7856 prot_pool -> prot_P38074  (cytosol)
   Genes: HMT1 [YBR034C]

2317. draw_prot_P38075
   26.9079 prot_pool -> prot_P38075  (cytosol)
   Genes: PDX3 [YBR035C]

2318. draw_prot_P38113
   37.6476 prot_pool -> prot_P38113  (cytosol)
   Genes: ADH5 [YBR145W]

2319. draw_prot_P38122
   34.4645 prot_pool -> prot_P38122  (cytosol)
   Genes: ECM31 [YBR176W]

2320. draw_prot_P38130
   47.4818 prot_pool -> prot_P38130  (cytosol)
   Genes: KTR3 [YBR205W]

2321. draw_prot_P38131
   54.5553 prot_pool -> prot_P38131  (cytosol)
   Genes: KTR4 [YBR199W]

2322. draw_prot_P38137
   60.4879 prot_pool -> prot_P38137  (cytosol)
   Genes: PCS60 [YBR222C]

2323. draw_prot_P38138
   110.265 prot_pool -> prot_P38138  (cytosol)
   Genes: ROT2 [YBR229C]

2324. draw_prot_P38139
   43.2863 prot_pool -> prot_P38139  (cytosol)
   Genes: LDH1 [YBR204C]

2325. draw_prot_P38143
   18.4058 prot_pool -> prot_P38143  (cytosol)
   Genes: GPX2 [YBR244W]

2326. draw_prot_P38145
   26.1954 prot_pool -> prot_P38145  (cytosol)
   Genes: RIB5 [YBR256C]

2327. draw_prot_P38149
   98.0697 prot_pool -> prot_P38149  (cytosol)
   Genes: DUG2 [YBR281C]

2328. draw_prot_P38169
   52.4291 prot_pool -> prot_P38169  (cytosol)
   Genes: BNA4 [YBL098W]

2329. draw_prot_P38174
   47.5178 prot_pool -> prot_P38174  (cytosol)
   Genes: MAP2 [YBL091C]

2330. draw_prot_P38211
   50.7581 prot_pool -> prot_P38211  (cytosol)
   Genes: GPI18 [YBR004C]

2331. draw_prot_P38218
   19.9375 prot_pool -> prot_P38218  (cytosol)
   Genes: POA1 [YBR022W]

2332. ADP-ribose 1''-phosphate phosphatase (EC 3.1.3.84) (EC 3.2.2.-) ([Protein ADP-ribosylglutamate] hydrolase) (No1) (r_4157No1)
   pmet_r_4157 + 1.18708e-05 prot_P38218 -> phosphate + ADP-ribose  (cytosol)
   Genes: POA1 [YBR022W]

2333. ADP-ribose pyrophosphatase (EC 3.6.1.13) (ADP-ribose diphosphatase) (ADP-ribose phosphohydrolase) (Adenosine diphosphoribose pyrophosphatase) (ADPR-PPase) (No1) (r_4160No1)
   H2O + ADP-ribose + 7.93651e-06 prot_Q01976 -> AMP + 2 H+ + D-ribofuranose 5-phosphate  (cytosol)
   Genes: YSA1 [YBR111C]